model_modified (SysBioChalmers/EnzymeConstrained_humanModels): Beta oxidation of unsaturated fatty acids (n-7) (mitochondrial)
Organism: Homo sapiens
17 reactions and 14 genes.

- (13Z)-eicosenoyl-CoA + FAD → FADH2 + trans,cis-2,13-eicosadienoyl-CoA in the mitochondria. Medium-Chain Acyl Coenzyme A Dehydrogenase (EC 1.3.8.7, 1.3.8.8, 1.3.8.9, 1.3.99.-), encoded by ACADVL or ACADL or ACADM or ACAD9.
- H2O + trans,cis-2,13-eicosadienoyl-CoA → 3(S)-hydroxy-13-cis-eicosenoyl-CoA in the mitochondria. Enoyl Coenzyme A Hydratase (EC 4.2.1.17), encoded by HADHA or EHHADH or ECHS1.
- 3(S)-hydroxy-13-cis-eicosenoyl-CoA + NAD+ → 3-oxo-13-cis-eicosenoyl-CoA + H+ + NADH in the mitochondria. 3-Hydroxyacyl Coenzyme A Dehydrogenase (EC 1.1.1.35, 1.1.1.211), encoded by HSD17B10 or HADHA or HADH.
- 3-oxo-13-cis-eicosenoyl-CoA + CoA → acetyl-CoA + cis-vaccenoyl-CoA in the mitochondria. Acetyl Coenzyme A C-Acyltransferase (EC 2.3.1.16, 1.1.1.211), encoded by HADHA or HADHB or ACAA2.
- cis-vaccenoyl-CoA + FAD → FADH2 + trans,cis-octadeca-2,11-dienoyl-CoA in the mitochondria. Medium-Chain Acyl Coenzyme A Dehydrogenase (EC 1.3.8.7, 1.3.8.8, 1.3.8.9, 1.3.99.-), encoded by ACADVL or ACADL or ACADM or ACAD9.
- H2O + trans,cis-octadeca-2,11-dienoyl-CoA → (S)-3-hydroxy-11-cis-octadecenoyl-CoA in the mitochondria. Enoyl Coenzyme A Hydratase (EC 4.2.1.17), encoded by HADHA or EHHADH or ECHS1.
- (S)-3-hydroxy-11-cis-octadecenoyl-CoA + NAD+ → 3-oxo-11-cis-octadecenoyl-CoA + H+ + NADH in the mitochondria. 3-Hydroxyacyl Coenzyme A Dehydrogenase (EC 1.1.1.35, 1.1.1.211), encoded by HSD17B10 or HADHA or HADH.
- 3-oxo-11-cis-octadecenoyl-CoA + CoA → acetyl-CoA + palmitoleoyl-CoA in the mitochondria. Acetyl Coenzyme A C-Acyltransferase (EC 2.3.1.16, 1.1.1.211), encoded by HADHA or HADHB or ACAA2.
- FAD + palmitoleoyl-CoA → FADH2 + trans,cis-hexadeca-2,9-dienoyl-CoA in the mitochondria. HMR_3250 (EC 1.3.8.7, 1.3.8.8, 1.3.8.9, 1.3.99.-), encoded by ACADVL or ACADL or ACADM or ACAD9. PMID 1047780, 8973539, 11135616.
- H2O + trans,cis-hexadeca-2,9-dienoyl-CoA → (S)-3-hydroxypalmitoleoyl-CoA in the mitochondria. HMR_3252 (EC 4.2.1.17), encoded by HADHA or EHHADH or ECHS1. PMID 9920399, 10407780, 9568246, 7923814.
- (S)-3-hydroxypalmitoleoyl-CoA + NAD+ → 3-oxopalmitoleoyl-CoA + H+ + NADH in the mitochondria. HMR_3254 (EC 1.1.1.35, 1.1.1.211), encoded by HSD17B10 or HADHA or HADH. PMID 7923814, 8319713, 11427448, 9920399.
- 3-oxopalmitoleoyl-CoA + CoA → (7Z)-tetradecenoyl-CoA + acetyl-CoA in the mitochondria. HMR_3256 (EC 2.3.1.16, 1.1.1.211), encoded by HADHA or HADHB or ACAA2. PMID 7923814, 9920399, 9568246.
- (7Z)-tetradecenoyl-CoA + FAD → FADH2 + trans,cis-myristo-2,7-dienoyl-CoA in the mitochondria. HMR_3258 (EC 1.3.8.7, 1.3.8.8, 1.3.8.9, 1.3.99.-), encoded by ACADVL or ACADL or ACADM or ACAD9. PMID 1047780, 8973539, 11135616.
- H2O + trans,cis-myristo-2,7-dienoyl-CoA → cis-(3S)-hydroxytetradec-7-enoyl-CoA in the mitochondria. HMR_3260 (EC 4.2.1.17), encoded by HADHA or EHHADH or ECHS1. PMID 9568246, 7923814, 9920399, 10407780.
- cis-(3S)-hydroxytetradec-7-enoyl-CoA + NAD+ → 3-oxomyrist-7-enoyl-CoA + H+ + NADH in the mitochondria. HMR_3262 (EC 1.1.1.35, 1.1.1.211), encoded by HSD17B10 or HADHA or HADH. PMID 8319713, 11427448, 9920399, 7923814.
- 3-oxomyrist-7-enoyl-CoA + CoA → (5Z)-dodecenoyl-CoA + acetyl-CoA in the mitochondria. HMR_3264 (EC 2.3.1.16, 1.1.1.211), encoded by HADHA or HADHB or ACAA2. PMID 9920399, 9568246, 7923814.
- (2E)-dodecenoyl-CoA ⇌ (5Z)-dodecenoyl-CoA in the mitochondria. HMR_3272 (EC 5.3.3.8, 5.3.3.-), encoded by ECH1 or ECI1 or ECI2. PMID 8486162.

Genes: ACADVL, ACADL, ACADM, ACAD9, HADHA, EHHADH, ECHS1, HSD17B10, HADH, HADHB, ACAA2, ECH1, ECI1, ECI2